One subsystem of 157 (SBRG/bigg_models), a genome-scale metabolic model of an organism or community that the file does not name: 37 reactions and 28 genes.

1. Murein D,D-endopeptidase (murein3px4p) (periplasm)
   two disacharide linked murein units, tripeptide crosslinked tetrapeptide (A2pm->D-ala) (middle of chain) + H2O -> two linked disacharide tetrapeptide and tripeptide murein units (uncrosslinked, middle of chain)  (periplasm)
   Genes: NRG857_15780 or NRG857_11790 or NRG857_10830

2. Murein lytic transglycosylase (murein4p3p) (periplasm)
   two linked disacharide tetrapeptide and tripeptide murein units (uncrosslinked, middle of chain) -> N-Acetyl-D-glucosamine(anhydrous)N-Acetylmuramyl-tripeptide + N-Acetyl-D-glucosamine(anhydrous)N-Acetylmuramyl-tetrapeptide  (periplasm)
   Genes: NRG857_06090 or NRG857_12700 or NRG857_14560 or NRG857_22220 or NRG857_13780 or NRG857_13215

3. N-Acetyl-D-glucosamine(anhydrous)N-Acetylmuramyl-tripeptide amidase (periplasm)
   N-Acetyl-D-glucosamine(anhydrous)N-Acetylmuramyl-tripeptide + H2O -> N-Acetyl-D-glucosamine(anhydrous)N-Acetylmuramic acid + L-alanine-D-glutamate-meso-2,6-diaminoheptanedioate  (periplasm)
   Genes: NRG857_12195 or NRG857_13915 or NRG857_21190

4. Tripeptide (LalaDgluMdap) transport via ABC system (periplasm)
   H2O [cytosol] + L-alanine-D-glutamate-meso-2,6-diaminoheptanedioate [periplasm] + ATP [cytosol] -> H+ [cytosol] + ADP [cytosol] + Phosphate [cytosol] + L-alanine-D-glutamate-meso-2,6-diaminoheptanedioate [cytosol]
   Genes: NRG857_06825 and NRG857_06390 and NRG857_06395 and NRG857_06400 and NRG857_06405

5. L-alanyl-gamma-D-glutamyl-meso-diaminopimelate hydrolase
   L-alanine-D-glutamate-meso-2,6-diaminoheptanedioate + H2O -> meso-2,6-Diaminoheptanedioate + L-alanine-D-glutamate  (cytosol)
   Genes: NRG857_06805

6. L-alanyl-gamma-glutamate epimerase, EC 5.1.1.20
   L-alanine-D-glutamate <-> L-alanine-L-glutamate  (cytosol)
   Genes: NRG857_06800

7. L-alanyl-gamma-L-glutamate peptidase, EC 3.4.13.18
   H2O + L-alanine-L-glutamate -> L-Alanine + L-Glutamate  (cytosol)
   Genes: NRG857_01290

8. UDP-N-acetylmuramate:L-alanyl-gamma-D-glutamyl-meso-diaminopimelate ligase
   ATP + UDP-N-acetylmuramate + L-alanine-D-glutamate-meso-2,6-diaminoheptanedioate -> H+ + ADP + UDP-N-acetylmuramoyl-L-alanyl-D-gamma-glutamyl-meso-2,6-diaminopimelate + Phosphate  (cytosol)
   Genes: NRG857_21530

9. GlcNAc-anhMurNAc transport in via proton symport (periplasm)
   H+ [periplasm] + N-Acetyl-D-glucosamine(anhydrous)N-Acetylmuramic acid [periplasm] -> H+ [cytosol] + N-Acetyl-D-glucosamine(anhydrous)N-Acetylmuramic acid [cytosol]
   Genes: NRG857_02040

10. N-Acetyl-D-glucosamine(anhydrous)N-Acetylmuramyl beta -1,4-N-acetylglucosaminidase
   H2O + N-Acetyl-D-glucosamine(anhydrous)N-Acetylmuramic acid -> 1,6-anhydrous-N-Acetylmuramate + N-Acetyl-D-glucosamine  (cytosol)
   Genes: NRG857_05340

11. N-acetylglucosamine kinase, EC 2.7.1.59
   N-Acetyl-D-glucosamine + ATP -> H+ + N-Acetyl-D-glucosamine 6-phosphate + ADP  (cytosol)
   Genes: NRG857_05400

12. 1,6-anhydrous-N-Acetylmuramate kinase
   H2O + ATP + 1,6-anhydrous-N-Acetylmuramate -> H+ + ADP + N-acetylmuramate 6-phosphate  (cytosol)
   Genes: NRG857_08220

13. GlcNAc-anhMurNAc tripeptide transport in via proton symport (periplasm)
   H+ [periplasm] + N-Acetyl-D-glucosamine(anhydrous)N-Acetylmuramyl-tripeptide [periplasm] -> H+ [cytosol] + N-Acetyl-D-glucosamine(anhydrous)N-Acetylmuramyl-tripeptide [cytosol]
   Genes: NRG857_02040

14. N-Acetyl-D-glucosamine(anhydrous)N-Acetylmuramyl-tripeptide amidase
   H2O + N-Acetyl-D-glucosamine(anhydrous)N-Acetylmuramyl-tripeptide -> L-alanine-D-glutamate-meso-2,6-diaminoheptanedioate + N-Acetyl-D-glucosamine(anhydrous)N-Acetylmuramic acid  (cytosol)
   Genes: NRG857_00550

15. N-Acetyl-D-glucosamine(anhydrous)N-Acetylmuramyl-tripeptide beta -1,4-N-acetylglucosaminidase
   H2O + N-Acetyl-D-glucosamine(anhydrous)N-Acetylmuramyl-tripeptide -> N-Acetyl-D-glucosamine + 1,6-anhydrous-N-Acetylmuramyl-tripeptide  (cytosol)
   Genes: NRG857_05340

16. Anhydrous-N-Acetylmuramyl-tripeptide amidase
   1,6-anhydrous-N-Acetylmuramyl-tripeptide + H2O -> L-alanine-D-glutamate-meso-2,6-diaminoheptanedioate + 1,6-anhydrous-N-Acetylmuramate  (cytosol)
   Genes: NRG857_00550

17. N-Acetyl-D-glucosamine(anhydrous)N-Acetylmuramyl-tetrapeptide amidase (periplasm)
   H2O + N-Acetyl-D-glucosamine(anhydrous)N-Acetylmuramyl-tetrapeptide -> L-alanine-D-glutamate-meso-2,6-diaminoheptanedioate-D-alanine + N-Acetyl-D-glucosamine(anhydrous)N-Acetylmuramic acid  (periplasm)
   Genes: NRG857_12195 or NRG857_13915 or NRG857_21190

18. Tetrapeptide L,D-carboxypeptidase (periplasm)
   H2O + L-alanine-D-glutamate-meso-2,6-diaminoheptanedioate-D-alanine -> L-alanine-D-glutamate-meso-2,6-diaminoheptanedioate + D-Alanine  (periplasm)

19. Tetrapeptide (LalaDgluMdapDala) transport via ABC system (periplasm)
   H2O [cytosol] + L-alanine-D-glutamate-meso-2,6-diaminoheptanedioate-D-alanine [periplasm] + ATP [cytosol] -> H+ [cytosol] + ADP [cytosol] + L-alanine-D-glutamate-meso-2,6-diaminoheptanedioate-D-alanine [cytosol] + Phosphate [cytosol]
   Genes: NRG857_06385 and NRG857_06390 and NRG857_06395 and NRG857_06400 and NRG857_06405

20. Tetrapeptide L,D-carboxypeptidase
   H2O + L-alanine-D-glutamate-meso-2,6-diaminoheptanedioate-D-alanine -> L-alanine-D-glutamate-meso-2,6-diaminoheptanedioate + D-Alanine  (cytosol)
   Genes: NRG857_06085

21. UDP-N-acetylmuramate:L-alanyl-gamma-D-glutamyl-meso-diaminopimelate-D-alanine ligase
   ATP + UDP-N-acetylmuramate + L-alanine-D-glutamate-meso-2,6-diaminoheptanedioate-D-alanine -> H+ + UDP-N-acetylmuramoyl-L-alanyl-D-gamma-glutamyl-meso-2,6-diaminopimelate-D-alanine + ADP + Phosphate  (cytosol)
   Genes: NRG857_21530

22. UDP-N-acetylmuramoyl-L-alanyl-D-gamma-glutamyl-meso-2,6-diaminopimelate-D-alanine L,D-carboxypeptidase
   UDP-N-acetylmuramoyl-L-alanyl-D-gamma-glutamyl-meso-2,6-diaminopimelate-D-alanine + H2O -> UDP-N-acetylmuramoyl-L-alanyl-D-gamma-glutamyl-meso-2,6-diaminopimelate + D-Alanine  (cytosol)
   Genes: NRG857_06085

23. N-Acetyl-D-glucosamine(anhydrous)N-Acetylmuramyl-tetrapeptide L,D-carboxypeptidase (periplasmic)
   N-Acetyl-D-glucosamine(anhydrous)N-Acetylmuramyl-tetrapeptide + H2O -> D-Alanine + N-Acetyl-D-glucosamine(anhydrous)N-Acetylmuramyl-tripeptide  (periplasm)

24. GlcNAc-anhMurNAc tetrapeptide transport in via proton symport (periplasm)
   H+ [periplasm] + N-Acetyl-D-glucosamine(anhydrous)N-Acetylmuramyl-tetrapeptide [periplasm] -> N-Acetyl-D-glucosamine(anhydrous)N-Acetylmuramyl-tetrapeptide [cytosol] + H+ [cytosol]
   Genes: NRG857_02040

25. N-Acetyl-D-glucosamine(anhydrous)N-Acetylmuramyl-tetrapeptide amidase
   N-Acetyl-D-glucosamine(anhydrous)N-Acetylmuramyl-tetrapeptide + H2O -> N-Acetyl-D-glucosamine(anhydrous)N-Acetylmuramic acid + L-alanine-D-glutamate-meso-2,6-diaminoheptanedioate-D-alanine  (cytosol)
   Genes: NRG857_00550

26. N-Acetyl-D-glucosamine(anhydrous)N-Acetylmuramyl-tetrapeptide L,D-carboxypeptidase
   N-Acetyl-D-glucosamine(anhydrous)N-Acetylmuramyl-tetrapeptide + H2O -> D-Alanine + N-Acetyl-D-glucosamine(anhydrous)N-Acetylmuramyl-tripeptide  (cytosol)
   Genes: NRG857_06085

27. N-Acetyl-D-glucosamine(anhydrous)N-Acetylmuramyl-tetrapeptide beta -1,4-N-acetylglucosaminidase
   N-Acetyl-D-glucosamine(anhydrous)N-Acetylmuramyl-tetrapeptide + H2O -> 1,6-anhydrous-N-Acetylmuramyl-tetrapeptide + N-Acetyl-D-glucosamine  (cytosol)
   Genes: NRG857_05340

28. Anhydrous-N-Acetylmuramyl-tetrapeptide amidase
   1,6-anhydrous-N-Acetylmuramyl-tetrapeptide + H2O -> L-alanine-D-glutamate-meso-2,6-diaminoheptanedioate-D-alanine + 1,6-anhydrous-N-Acetylmuramate  (cytosol)
   Genes: NRG857_00550

29. Anhydrous-N-Acetylmuramyl-tetrapeptide L,D-carboxypeptidase
   H2O + 1,6-anhydrous-N-Acetylmuramyl-tetrapeptide -> D-Alanine + 1,6-anhydrous-N-Acetylmuramyl-tripeptide  (cytosol)
   Genes: NRG857_06085

30. Murein D,D-endopeptidase (murein5px4p) (periplasm)
   two disacharide linked murein units, pentapeptide crosslinked tetrapeptide (A2pm->D-ala) (middle of chain) + H2O -> two linked disacharide pentapeptide and tetrapeptide murein units (uncrosslinked, middle of chain)  (periplasm)
   Genes: NRG857_15780 or NRG857_11790 or NRG857_10830

31. Murein D,D-endopeptidase (murein4px4px4p) (periplasm)
   three disacharide linked murein units (tetrapeptide crosslinked tetrapeptide (A2pm->D-ala) & tetrapeptide corsslinked tetrapeptide (A2pm->D-ala)) (middle of chain) + H2O -> three disacharide linked murein units (tetrapeptide crosslinked tetrapeptide (A2pm->D-ala), one uncrosslinked tetrapaptide) (middle of chain)  (periplasm)
   Genes: NRG857_15780 or NRG857_11790 or NRG857_10830

32. Murein lytic transglycosylase (murein4px4p4p) (periplasm)
   three disacharide linked murein units (tetrapeptide crosslinked tetrapeptide (A2pm->D-ala), one uncrosslinked tetrapaptide) (middle of chain) -> two disacharide linked murein units, tetrapeptide corsslinked tetrapeptide (A2pm->D-ala) (middle of chain) + N-Acetyl-D-glucosamine(anhydrous)N-Acetylmuramyl-tetrapeptide  (periplasm)
   Genes: NRG857_13215 or NRG857_06090 or NRG857_14560 or NRG857_12700 or NRG857_22220 or NRG857_13780

33. Murein D,D-endopeptidase (murein4px4p) (periplasm)
   two disacharide linked murein units, tetrapeptide corsslinked tetrapeptide (A2pm->D-ala) (middle of chain) + H2O -> two linked disacharide tetrapeptide murein units (uncrosslinked, middle of chain)  (periplasm)
   Genes: NRG857_15780 or NRG857_11790 or NRG857_10830

34. Murein lytic transglycosylase (murein4p4p) (periplasm)
   two linked disacharide tetrapeptide murein units (uncrosslinked, middle of chain) -> 2 N-Acetyl-D-glucosamine(anhydrous)N-Acetylmuramyl-tetrapeptide  (periplasm)
   Genes: NRG857_12700 or NRG857_14560 or NRG857_22220 or NRG857_13780 or NRG857_13215 or NRG857_06090

35. Murein L,D-endopeptidase (murein3px3p) (periplasm)
   two disacharide linked murein units, tripeptide crosslinked tripeptide (A2pm->A2pm) (middle of chain) + H2O -> two linked disacharide tripeptide murein units (uncrosslinked, middle of chain)  (periplasm)

36. Murein lytic transglycosylase (murein3p3p) (periplasm)
   two linked disacharide tripeptide murein units (uncrosslinked, middle of chain) -> 2 N-Acetyl-D-glucosamine(anhydrous)N-Acetylmuramyl-tripeptide  (periplasm)
   Genes: NRG857_06090 or NRG857_14560 or NRG857_12700 or NRG857_22220 or NRG857_13780 or NRG857_13215

37. Murein L,D-endopeptidase (murein5px3p) (periplasm)
   H2O + two disacharide linked murein units, pentapeptide corsslinked tripeptide (A2pm->A2pm) (middle of chain) -> two linked disacharide pentapeptide and tripeptide murein units (uncrosslinked, middle of chain)  (periplasm)

Subsystem: Murein Recycling